AGORA2 Enterococcus faecium HF50203: Exchange/demand reaction
Organism: Enterococcus faecium HF50203
163 reactions and 114 genes.

1. Demand for ATP, Cytosolic (DM_atp_c_)
   ATP + Water → ADP + proton + hydrogenphosphate  (cytosol)
   MetaNetX MNXR892

2. DNA replication (dreplication)
   → DNA replication  (cytosol)
   Genes: unknown gene and SS9_RS09515 and SS9_RS03365 and SS9_RS09760 and SS9_RS15265 and SS9_RS09475 and (SS9_RS08280 or SS9_RS12260) and SS9_RS03350 and unknown gene and SS9_RS03795 and SS9_RS09755 and SS9_RS11950 and SS9_RS09710 and SS9_RS03345 and SS9_RS09585 and SS9_RS11690 and (SS9_RS08995 or SS9_RS03375) and SS9_RS09510 and SS9_RS10230 and SS9_RS07315 and SS9_RS03360 and (SS9_RS11955 or SS9_RS05235) and SS9_RS07290

3. Protein biosynthesis (pbiosynthesis)
   → Protein biosynthesis  (cytosol)
   Genes: SS9_RS03615 and SS9_RS05810 and SS9_RS07450 and SS9_RS10410 and SS9_RS12320 and SS9_RS08305 and SS9_RS03600 and SS9_RS07205 and SS9_RS15125 and SS9_RS11935 and SS9_RS15425 and SS9_RS04315 and SS9_RS10670 and SS9_RS03915 and SS9_RS08160 and (SS9_RS12445 or SS9_RS05995) and SS9_RS03620 and SS9_RS11940 and SS9_RS03605 and SS9_RS15255 and SS9_RS03380 and SS9_RS15635 and SS9_RS03650 and SS9_RS03370 and SS9_RS03640 and SS9_RS03545 and SS9_RS03690 and SS9_RS10400 and SS9_RS15150 and SS9_RS06680 and SS9_RS11945 and SS9_RS10405 and SS9_RS13110 and SS9_RS03625 and SS9_RS06045 and SS9_RS10235 and SS9_RS03630 and SS9_RS07440 and unknown gene and SS9_RS05380 and SS9_RS03595 and SS9_RS05805 and SS9_RS03565 and SS9_RS12300 and SS9_RS13305 and SS9_RS03390 and SS9_RS07090 and SS9_RS03590 and SS9_RS07630 and SS9_RS13300 and SS9_RS03660 and SS9_RS03570 and SS9_RS06040 and SS9_RS12940 and SS9_RS04050 and SS9_RS13350 and SS9_RS03655 and SS9_RS03550 and SS9_RS03585 and SS9_RS15435 and SS9_RS03575 and SS9_RS04965 and SS9_RS03610 and SS9_RS03735 and SS9_RS03340 and SS9_RS03705 and SS9_RS03695 and SS9_RS15630 and SS9_RS06035 and SS9_RS04320 and SS9_RS03270 and (SS9_RS04160 or SS9_RS03635) and SS9_RS03645 and SS9_RS03685 and SS9_RS03665 and SS9_RS12915 and SS9_RS03580

4. RNA transcription (rtranscription)
   → RNA transcription  (cytosol)
   Genes: SS9_RS03790 and SS9_RS06210 and (SS9_RS15720 or SS9_RS08915) and SS9_RS03700 and SS9_RS09615 and SS9_RS15715 and SS9_RS09480 and SS9_RS06215 and SS9_RS03335 and SS9_RS12920 and unknown genes and SS9_RS12250

Boundary reactions, cytosol, leaves the system: 2-(Hydroxymethyl)phenol; 4-Hydroxy-benzyl alcohol; 5-deoxyribose; Hydroquinone; Sodium; teichuronic acid (GlcA + GalNac, 45 repeating unit).

Boundary reactions, cytosol, both ways: 4,5-dihydroxy-2,3-pentanedione; Produced biomass; Peptidoglycan polymer (n-1 subunits).

Boundary reactions, extracellular space, both ways: 1,2-Diacyl-sn-glycerol (dioctadecanoyl, n-C18:0); 1,5-Diaminopentane; 2-Oxobutanoate; L-dopa; 4-Aminobutanoate; 4-Amino-5-hydroxymethyl-2-methylpyrimidine; 7-Aminoclonazepam; chenodeoxycholate; Acetate; Acetaldehyde; N-acetyl-D-glucosamine; (R)-Acetoin; Adenosine; Adenosylcobalamin; D-alanine; L-alanine; L-alanyl-L-aspartate; L-alanyl-L-glutamine; L-alanyl-L-glutamate; L-alanylglycine; L-alanyl-L-histidine; L-alanyl-L-leucine; L-alanyl-L-threonine; 7-Amino Nitrozepam; L-arabinose; Arabinotriose; Arbutin; L-arginine; Arsenobetaine; Biotin; calcium(2+); Cadmium; cellobiose; L-cysteinylglycine; Chloramphenicol; Choline; Cholate; Choline sulfate; Chloride; Carbon dioxide; Co2+; L-Carnitine; crotonobetaine; Cu2+; Clonazepam; Gemcitabine; 2,2-Difluorodeoxyuridine; glycochenodeoxycholate; 1,4-Dihydroxy-2-naphthoate; Dopamine; 2-deoxy-D-ribose; Ethanol; Fe2+; Fe3+; Ferrichrome; Folate; Formate; D-Fructose; D-Galactose; galactitol; D-Glucosamine; gamma-butyrobetaine; glycocholate; D-glucose; L-glutamine; L-glutamate; Glycine; Glycyl-L-asparagine; Glycyl-L-aspartate; glycine betaine; Glycerol; Gly-Cys; Glycyl-L-glutamine; Glycyl-L-glutamate; Glycylleucine; Glycyl-L-methionine; Glycylphenylalanine; Glycylproline; Glycyl-L-tyrosine; proton; Water; Hg2+; L-histidine; Hypoxanthine; L-isoleucine; potassium; Kestose (2 fru, 1 glc inulin-type fructo-oligosaccharide); Kestopentaose (4 fru, 1 glc inulin-type fructo-oligosaccharide); Kestotetraose (3 fru, 1 glc inulin-type fructo-oligosaccharide); D-lactate; L-lactate; Lactulose; Lactose; L-leucine; L-lysine; Maltose; Maltohexaose; maltotriose; D-Mannose; mannotriose (beta-1,4); D-Methionine; L-methionine; L-methionyl-L-alanine; L-methionine-R-sulfoxide; L-Methionine Sulfoxide; magnesium; Mn2+; D-Mannitol; Menaquinone 7; Menaquinone 8; Sodium; Nicotinate; Nitrosochloramphenicol; Ammonium; Nitrite; Nitrazepam, Benzalin, Neozepam; O2; Ornithine; Lead; Protoheme; hydrogenphosphate; (R)-Pantothenate; L-proline; Putrescine; Ubiquinone-8; D-ribose; Riboflavin; Salicin; D-glucitol; D-serine; L-serine; Siroheme; sulfate; Spermidine; Stachyose; Succinate; Sucrose; Taurine; taurocholate; taurochenodeoxycholate; Thiamin; L-threonine; Trehalose; L-tryptophan; Tyramine; L-tyrosine; uracil; L-valine; Xanthine; Zinc.